De Novo Triacylglycerol Biosynthesis TG(22:0/i-18:0/14:0) (SMP0036656, PW037558)

Organism: Homo sapiens
Category: Metabolic

Summary
A triglyceride (TG, triacylglycerol, TAG, or triacylglyceride) is an ester derived from glycerol and three fatty acids. Triglycerides are the main constituents of body fat in humans and other animals, as well as vegetable fat. They are also present in the blood to enable the bidirectional transference of adipose fat and blood glucose from the liver, and are a major component of human skin oils. (Wikipedia) De novo biosynthesis of triglycerides is also known as the phosphatidic acid pathway, and it is mainly associated with the liver and adipose tissue. All membrane-localized enzymes are coloured dark green in the image. First, dihydroxyacetone phosphate (or glycerone phosphate) from glycolysis is used by the cytosolic enzyme glycerol-3-phosphate dehydrogenase [NAD(+)] to synthesize sn-glycerol 3-phosphate. Second, the mitochondrial outer membrane enzyme glycerol-3-phosphate acyltransferase esterifies an acyl-group to the sn-1 position of sn-glycerol 3-phosphate to form 1-acyl-sn-glycerol 3-phosphate (lysophosphatidic acid or LPA). The next three steps are localized to the endoplasmic reticulum membrane. The enzyme 1-acyl-sn-glycerol-3-phosphate acyltransferase converts LPA into phosphatidic acid (1,2-diacyl-sn-glycerol 3-phosphate) by esterifying an acyl-group to the sn-2 position of the glycerol backbone. Next, magnesium-dependent phosphatidate phosphatase catalyzes the conversion of phosphatidic acid into diacylglycerol. Last, the enzyme diacylglycerol O-acyltransferase synthesizes triacylglycerol from diacylglycerol and a fatty acyl-CoA.

Reactions
1. NADH + Dihydroxyacetone phosphate + Hydrogen Ion => NAD + Glycerol 3-phosphate; enzyme: Glycerol-3-phosphate dehydrogenase [NAD(+)], cytoplasmic (GPD1)
2. Docosanoyl-CoA + Glycerol 3-phosphate => Coenzyme A + LPA(22:0/0:0); enzyme: Glycerol-3-phosphate acyltransferase 1, mitochondrial (GPAM)
3. Isooctadecanoyl-CoA + LPA(22:0/0:0) => Coenzyme A + PA(22:0/i-18:0); enzyme: 1-acyl-sn-glycerol-3-phosphate acyltransferase alpha (AGPAT1)
4. PA(22:0/i-18:0) + Water => DG(22:0/i-18:0/0:0) + Phosphate; enzyme: Phosphatidate phosphatase LPIN1 (LPIN1)
5. DG(22:0/i-18:0/0:0) + Tetradecanoyl-CoA => Coenzyme A + TG(22:0/i-18:0/14:0); enzyme: Diacylglycerol O-acyltransferase 1 (DGAT1)

Linked pathways
Glycolysis via Dihydroxyacetone phosphate

Proteins
Glycerol-3-phosphate acyltransferase 1, mitochondrial (GPAM, Q9HCL2); Glycerol-3-phosphate dehydrogenase [NAD(+)], cytoplasmic (GPD1, P21695); 1-acyl-sn-glycerol-3-phosphate acyltransferase alpha (AGPAT1, Q99943); Diacylglycerol O-acyltransferase 1 (DGAT1, O75907); Phosphatidate phosphatase LPIN1 (LPIN1, Q14693)

Metabolites
Coenzyme A; DG(22:0/i-18:0/0:0); Dihydroxyacetone phosphate; Docosanoyl-CoA; Glycerol 3-phosphate; Hydrogen Ion; Isooctadecanoyl-CoA; LPA(22:0/0:0); NAD; NADH; PA(22:0/i-18:0); Phosphate; TG(22:0/i-18:0/14:0); Tetradecanoyl-CoA; Water

References
PMID 18238778, PMID 21873652, PMID 16214399, PMID 8944226, PMID 24549054, PMID 7772607, PMID 14702039, PMID 17974005